One subsystem of metacyc_16_0_correct_with_REVERSE (sthiele/pyasp), a genome-scale metabolic model of an organism or community that the file does not name: 8 reactions.
The model file names no subsystems; reactions are grouped by the subsystem or pathway that their identifiers have in BiGG, VMH, KEGG or MetaCyc, so a group may be only a fragment of its pathway.

1. RXN1A0-6303
   a (1+-hydroxy-3+,5+-dioxo-2+-(3++-oxobutanoyl)cyclohexyl)-3,5-dioxohexanethioate-[PKS-acp]: + NADPH: C21H26N7O17P3 → a (1+,5+-dihydroxy-3+-oxo-2+-(3++-oxobutanoyl)cyclohexyl)-3,5-dioxohexanethioate-[PKS-acp]: + NADP+: C21H25N7O17P3  (CCO-CYTOSOL)

2. RXN1A0-6305
   a (1+,5+-dihydroxy-3+-oxo-2+-(3++-oxobutanoyl)cyclohexyl)-3,5-dioxohexanethioate-[PKS-acp]: → a (3+-hydroxy-2+-(3++-oxobutanoyl)phenyl)-3,5-dioxohexanethioate-[PKS-acp]: + 2 H2O: H2O  (CCO-CYTOSOL)

3. RXN1A0-6307
   a (3+-hydroxy-2+-(3++-oxobutanoyl)phenyl)-3,5-dioxohexanethioate-[PKS-acp]: → 4-(3+-acetyl-5+-hydroxy-4+-oxo-1+,4+-dihydronapthalen-2+-yl)-3-oxobutanoate: C16H13O6 + H2O: H2O + a polyketide synthase containing an [acp] domain:  (CCO-CYTOSOL)

4. RXN1A0-6310
   4-(3+-acetyl-5+-hydroxy-4+-oxo-1+,4+-dihydronapthalen-2+-yl)-3-oxobutanoate: C16H13O6 + NADPH: C21H26N7O17P3 + H+: H → (S)-4-(3+-acetyl-5+-hydroxy-4+-oxo-1+,4+-dihydronapthalen-2+-yl)-3-hydroxybutanoate: C16H15O6 + NADP+: C21H25N7O17P3  (CCO-CYTOSOL)

5. R09307
   (S)-4-(3+-acetyl-5+-hydroxy-4+-oxo-1+,4+-dihydronapthalen-2+-yl)-3-hydroxybutanoate: C16H15O6 → 2-((1R,3S),-1+,9+-dihydroxy-1+-methyl-10+-oxo-3+,4+,5+,10+-tetrahydro-1H-benzo[g]isochromen-3+-yl)acetate: C16H15O6  (CCO-CYTOSOL)

6. R09308
   2-((1R,3S),-1+,9+-dihydroxy-1+-methyl-10+-oxo-3+,4+,5+,10+-tetrahydro-1H-benzo[g]isochromen-3+-yl)acetate: C16H15O6 → (S)-DNPA: C16H13O5 + H2O: H2O  (CCO-CYTOSOL)

7. RXN1A0-6316
   (S)-DNPA: C16H13O5 + a reduced electron acceptor: → 5-deoxy-dihydrokalafungin: C16H15O5 + an oxidized electron acceptor:  (CCO-CYTOSOL)

8. RXN1A0-6297
   8 malonyl-CoA: C24H33N7O19P3S + a polyketide synthase containing an [acp] domain: → a 3,5,7,9,11,13,15-hepta-oxo-hexadecanoyl-[PKS-acp]: + 8 CO2: CO2 + 8 coenzyme A: C21H32N7O16P3S  (CCO-CYTOSOL)

Subsystem: actinorhodin biosynthesis